Organism: Pseudomonas aeruginosa
Category: Metabolite Pathway / Metabolic
Propagated by homology from SMP0001226

## Description
Phospholipids are membrane components in P. aeruginosa. All phospholipids contain sn-glycerol-3-phosphate esterified with fatty acids at the sn-1 and sn-2 positions. The reaction starts from a glycerone phosphate (dihydroxyacetone phosphate) produced in glycolysis. The glycerone phosphate is transformed into an sn-glycerol 3-phosphate (glycerol 3 phosphate) by NADPH-driven glycerol-3-phosphate dehydrogenase. sn-Glycerol 3-phosphate is transformed to a 1-acyl-sn-glycerol 3-phosphate (lysophosphatidic acid). This can be achieved by an sn-glycerol-3-phosphate acyltransferase that interacts either with a long-chain acyl-CoA or with an acyl-[acp]. The 1-acyl-sn-glycerol 3-phosphate is transformed into a 1,2-diacyl-sn-glycerol 3-phosphate (phosphatidic acid) through a 1-acylglycerol-3-phosphate O-acyltransferase. This compound is then converted into a CPD-diacylglycerol through a CTP phosphatidate cytididyltransferase. CPD-diacylglycerol can be transformed either into an L-1-phosphatidylserine or an L-1-phosphatidylglycerol-phosphate through a phosphatidylserine synthase or a phosphatidylglycerophosphate synthase, respectively. The L-1-phosphatidylserine transforms into L-1-phosphatidylethanolamine through a phosphatidylserine decarboxylase. On the other hand, L-1-phosphatidylglycerol-phosphate gets transformed into an L-1-phosphatidyl-glycerol through a phosphatidylglycerophosphatase. These 2 products combine to produce a cardiolipin and an ethanolamine. The L-1 phosphatidyl-glycerol can also interact with cardiolipin synthase resulting in a glycerol and a cardiolipin.

## Proteins
Cardiolipin synthase A (clsA, B7V5T6); acyl-[acp]; Phosphatidylserine decarboxylase proenzyme (psd, A6VD70); Glycerol-3-phosphate acyltransferase (plsB, B7V2U0)

## Metabolites
CDP-DG(18:1(9Z)/18:1(9Z)); CDP-DG(19:0cycw7/17:0cycw7); CL(18:1(9Z)/18:1(9Z)/19:0cycw7/17:0cycw7); Carbon dioxide; Coenzyme A; Cytidine monophosphate; Cytidine triphosphate; Dihydroxyacetone phosphate; Ethanolamine; Glycerol; Glycerol 3-phosphate; Hydrogen Ion; L-Serine; LPA(18:1(9Z)/0:0); NADP; NADPH; Oleoyl-CoA; PA(18:1(9Z)/18:1(9Z)); PE(18:1(9Z)/18:1(9Z)); PG(18:1(9Z)/18:1(9Z)); PG(19:0cycw7/17:0cycw7); PGP(19:0cycw7/17:0cycw7); PS(18:1(9Z)/18:1(9Z)); Phosphate; Pyrophosphate; Water; a holo-[acyl-carrier protein]

## Reactions and transport
1. Dihydroxyacetone phosphate + Hydrogen Ion + NADPH => NADP + Glycerol 3-phosphate; catalysed by glycerol-3-phosphate dehydrogenase (aerobic); EC 1.1.1.94
2. CDP-DG(19:0cycw7/17:0cycw7) + Glycerol 3-phosphate => Cytidine monophosphate + Hydrogen Ion + PGP(19:0cycw7/17:0cycw7); EC 2.7.8.5
3. Water + PGP(19:0cycw7/17:0cycw7) => PG(19:0cycw7/17:0cycw7) + Phosphate; catalysed by phosphatidylglycerophosphatase
4. PG(18:1(9Z)/18:1(9Z)) + PG(19:0cycw7/17:0cycw7) => Glycerol + CL(18:1(9Z)/18:1(9Z)/19:0cycw7/17:0cycw7); catalysed by cardiolipin synthase (clsA); EC 2.7.8.-
5. acyl-[acp] + Glycerol 3-phosphate => a holo-[acyl-carrier protein] + LPA(18:1(9Z)/0:0); catalysed by Glycerol-3-phosphate acyltransferase (plsB); EC 2.3.1.15
6. LPA(18:1(9Z)/0:0) + acyl-[acp] => a holo-[acyl-carrier protein] + PA(18:1(9Z)/18:1(9Z)); EC 2.3.1.51
7. Cytidine triphosphate + Hydrogen Ion + PA(18:1(9Z)/18:1(9Z)) => CDP-DG(18:1(9Z)/18:1(9Z)) + Pyrophosphate
8. CDP-DG(18:1(9Z)/18:1(9Z)) + L-Serine => Cytidine monophosphate + Hydrogen Ion + PS(18:1(9Z)/18:1(9Z))
9. Hydrogen Ion + PS(18:1(9Z)/18:1(9Z)) => Carbon dioxide + PE(18:1(9Z)/18:1(9Z)); catalysed by Phosphatidylserine decarboxylase proenzyme (psd)
10. PG(19:0cycw7/17:0cycw7) + PE(18:1(9Z)/18:1(9Z)) => Ethanolamine + CL(18:1(9Z)/18:1(9Z)/19:0cycw7/17:0cycw7)
11. LPA(18:1(9Z)/0:0) + Oleoyl-CoA => Coenzyme A + PA(18:1(9Z)/18:1(9Z))
12. Oleoyl-CoA + Glycerol 3-phosphate => Coenzyme A + LPA(18:1(9Z)/0:0); catalysed by Glycerol-3-phosphate acyltransferase (plsB)

## Linked pathways
Glycolysis and Pyruvate Dehydrogenase (SMP0000807) via Dihydroxyacetone phosphate

## References
PMID 17038190, PMID 28767643, PMID 8654980, PMID 10984043, PMID 19047519

Pathway: Phospholipid Biosynthesis CL(18:1(9Z)/18:1(9Z)/19:0cycw7/17:0cycw7) (SMP0121537, PW122845)